486.156 (emmamglass/ProbioticsAndWomensHealth): Glucosinolate biosynthesis
Organism: Neisseria lactamica
6 reactions and 1 gene.
The model file names no subsystems; reactions are grouped by the subsystem or pathway that their identifiers have in BiGG, VMH, KEGG or MetaCyc, so a group may be only a fragment of its pathway.
The model names genes by KEGG entries, such as nla:NLA_10810. These are probably homologs, not this organism's own genes.

1. 2-(2'-methylthio)ethylmalate hydroxymutase, EC 5.4.4.-
   2-(2'-Methylthio)ethylmalate <-> 3-(2'-Methylthio)ethylmalate  (cytosol)
   Genes: nla:NLA_10810

2. 2-(3'-methylthio)heptylmalate hydroxymutase, EC 5.4.4.-
   2-(7'-Methylthio)heptylmalate <-> 3-(7'-Methylthio)heptylmalate  (cytosol)
   Genes: nla:NLA_10810

3. 2-(3'-methylthio)butylmalate hydroxymutase, EC 5.4.4.-
   2-(4'-Methylthio)butylmalate <-> 3-(4'-Methylthio)butylmalate  (cytosol)
   Genes: nla:NLA_10810

4. 2-(3'-methylthio)pentylmalate hydroxymutase, EC 5.4.4.-
   2-(5'-Methylthio)pentylmalate <-> 3-(5'-Methylthio)pentylmalate  (cytosol)
   Genes: nla:NLA_10810

5. 2-(3'-methylthio)hexylmalate hydroxymutase, EC 5.4.4.-
   2-(6'-Methylthio)hexylmalate <-> 3-(6'-Methylthio)hexylmalate  (cytosol)
   Genes: nla:NLA_10810

6. 2-(3'-methylthio)propylmalate hydroxymutase, EC 5.4.4.-
   2-(3'-Methylthio)propylmalate <-> 3-(3'-Methylthio)propylmalate  (cytosol)
   Genes: nla:NLA_10810